Alanine and Aspartate Metabolism in an organism or community that the file does not name
Subsystem of SRR9205675.asm1 (Gibbons-Lab/2021_microbiome_course_data), a genome-scale metabolic model of an organism or community that the file does not name. It holds 9 reactions and 15 genes.
The model file names no subsystems; reactions are grouped by the subsystem or pathway that their identifiers have in BiGG, VMH, KEGG or MetaCyc, so a group may be only a fragment of its pathway.

reaction | equation | compartment | EC | gene rule | PMID
Alanine racemase | L-Alanine <-> D-Alanine | cytosol | 5.1.1.1 | k141_92_17 or k141_97_34 | -
L-alanine transaminase | 2-Oxoglutarate + L-Alanine <-> L-Glutamate + Pyruvate | cytosol | 2.6.1.2 | k141_119_62 or k141_145_87 or k141_89_11 | -
Aspartate transaminase | 2-Oxoglutarate + L-Aspartate <-> L-Glutamate + Oxaloacetate | cytosol | 2.6.1.1 | k141_119_62 or k141_145_87 or k141_155_37 or k141_89_11 or k141_92_59 | -
L-asparaginase | L-Asparagine + H2O -> L-Aspartate + Ammonium | periplasm | 3.5.1.1, 3.5.1.38, 3.5.5.4 | k141_160_84 or k141_8_41 | -
L-asparaginase | L-Asparagine + H2O -> L-Aspartate + Ammonium | cytosol | 3.5.1.1, 3.5.1.38, 3.5.5.4 | k141_160_84 or k141_169_47 or k141_89_21 or k141_8_41 | -
Asparagine synthase (glutamine-hydrolysing) | L-Aspartate + ATP + L-Glutamine + H2O -> AMP + L-Asparagine + L-Glutamate + H+ + Diphosphate | cytosol | 6.3.5.4 | k141_113_26 or k141_169_47 | -
Asparagine synthetase | L-Aspartate + ATP + Ammonium -> AMP + L-Asparagine + H+ + Diphosphate | cytosol | 6.3.1.1, 6.3.5.4 | k141_113_26 or k141_160_84 or k141_177_94 | -
L-aspartate oxidase | L-Aspartate + H2O + O2 -> Hydrogen peroxide + Ammonium + Oxaloacetate | cytosol | 1.4.3.16, 1.4.3.2 | k141_42_29 | -
L-aspartase | L-Aspartate -> Fumarate + Ammonium | cytosol | 4.3.1.1 | k141_160_82 | -